Pathway: Biosynthesis of amino acids - Acinetobacter sp. 2019-01-05
KEGG pathway aczq01230
Organism: Acinetobacter sp. 2019-01-05 (Prokaryotes > Bacteria > other Gammaproteobacteria > Acinetobacter)
Projected from a reference pathway through KEGG orthologs, so not all of it need apply to this organism.
Only part of this genome's gene assignments is listed here.
Class: Pathway map

This map presents a modular architecture of the biosynthesis pathways of twenty amino acids, which may be viewed as consisting of the core part and its extensions. The core part is the KEGG module for conversion of three-carbon compounds from glyceraldehyde-3P to pyruvate, together with the pathways around serine and glycine. This KEGG module is the most conserved one in the KEGG MODULE database and is found in almost all the completely sequenced genomes. The extensions are the pathways containing the reaction modules RM001, RM033, RM032, and RM002 for biosynthesis of branched-chain amino acids (left) and basic amino acids (bottom), and the pathways for biosynthesis of histidine and aromatic amino acids (top right). It is interesting to note that the so-called essential amino acids that cannot be synthesized in human and other organisms generally appear in these extensions. Furthermore, the bottom extension of basic amino acids appears to be most divergent containing multiple pathways for lysine biosynthesis and multiple gene sets for arginine biosynthesis.

## Lysine biosynthesis, succinyl-DAP pathway, aspartate => lysine (module M00016, complete in this genome)
(1) L-Aspartate => 4-Phospho-L-aspartate. ATP + L-Aspartate <=> ADP + 4-Phospho-L-aspartate (R00480, EC 2.7.2.4). Catalysed by aspartate kinase: SC192_12725.
(2) 4-Phospho-L-aspartate => L-Aspartate 4-semialdehyde. L-Aspartate 4-semialdehyde + Orthophosphate + NADP+ <=> 4-Phospho-L-aspartate + NADPH + H+ (R02291, EC 1.2.1.11). Catalysed by aspartate-semialdehyde dehydrogenase: asd (SC192_16250).
(3) L-Aspartate 4-semialdehyde => (2S,4S)-4-Hydroxy-2,3,4,5-tetrahydrodipicolinate. Reaction R10147.
(4) (2S,4S)-4-Hydroxy-2,3,4,5-tetrahydrodipicolinate => 2,3,4,5-Tetrahydrodipicolinate. 2,3,4,5-Tetrahydrodipicolinate + NAD+ + H2O <=> (2S,4S)-4-Hydroxy-2,3,4,5-tetrahydrodipicolinate + NADH + H+ (R04198, EC 1.17.1.8). Catalysed by 4-hydroxy-tetrahydrodipicolinate reductase: dapB (SC192_00195). Alternatively: 2,3,4,5-Tetrahydrodipicolinate + NADP+ + H2O <=> (2S,4S)-4-Hydroxy-2,3,4,5-tetrahydrodipicolinate + NADPH + H+ (R04199, EC 1.17.1.8). Catalysed by 4-hydroxy-tetrahydrodipicolinate reductase: dapB.
(5) 2,3,4,5-Tetrahydrodipicolinate => N-Succinyl-2-L-amino-6-oxoheptanedioate. Succinyl-CoA + 2,3,4,5-Tetrahydrodipicolinate + H2O <=> CoA + N-Succinyl-2-L-amino-6-oxoheptanedioate (R04365, EC 2.3.1.117). Catalysed by 2,3,4,5-tetrahydropyridine-2,6-dicarboxylate N-succinyltransferase: dapD (SC192_04815).
(6) N-Succinyl-2-L-amino-6-oxoheptanedioate => N-Succinyl-LL-2,6-diaminoheptanedioate. N-Succinyl-LL-2,6-diaminoheptanedioate + 2-Oxoglutarate <=> N-Succinyl-2-L-amino-6-oxoheptanedioate + L-Glutamate (R04475, EC 2.6.1.17). Catalysed by acetylornithine/N-succinyldiaminopimelate aminotransferase: SC192_10750.
(7) N-Succinyl-LL-2,6-diaminoheptanedioate => LL-2,6-Diaminoheptanedioate. N-Succinyl-LL-2,6-diaminoheptanedioate + H2O <=> Succinate + LL-2,6-Diaminoheptanedioate (R02734, EC 3.5.1.18). Catalysed by succinyl-diaminopimelate desuccinylase: dapE (SC192_03330).
(8) LL-2,6-Diaminoheptanedioate <=> meso-2,6-Diaminoheptanedioate (R02735, EC 5.1.1.7). Catalysed by diaminopimelate epimerase: dapF (SC192_04480).
(9) meso-2,6-Diaminoheptanedioate => L-Lysine. Reaction R00451.

## Shikimate pathway, phosphoenolpyruvate + erythrose-4P => chorismate (module M00022, complete in this genome)
(1) Phosphoenolpyruvate + D-Erythrose 4-phosphate => 2-Dehydro-3-deoxy-D-arabino-heptonate 7-phosphate. Phosphoenolpyruvate + D-Erythrose 4-phosphate + H2O <=> 2-Dehydro-3-deoxy-D-arabino-heptonate 7-phosphate + Orthophosphate (R01826, EC 2.5.1.54). Catalysed by 3-deoxy-7-phosphoheptulonate synthase: SC192_08800.
(2) 2-Dehydro-3-deoxy-D-arabino-heptonate 7-phosphate => 3-Dehydroquinate. 2-Dehydro-3-deoxy-D-arabino-heptonate 7-phosphate <=> 3-Dehydroquinate + Orthophosphate (R03083, EC 4.2.3.4). Catalysed by 3-dehydroquinate synthase: aroB (SC192_01540).
(3) 3-Dehydroquinate => 3-Dehydroshikimate. 3-Dehydroquinate <=> 3-Dehydroshikimate + H2O (R03084, EC 4.2.1.10). Catalysed by 3-dehydroquinate dehydratase I: aroD (SC192_10465); 3-dehydroquinate dehydratase II: aroQ (SC192_11150).
(4) 3-Dehydroshikimate => Shikimate. Reaction R02413.
(5) Shikimate => Shikimate 3-phosphate. ATP + Shikimate <=> ADP + Shikimate 3-phosphate (R02412, EC 2.7.1.71). Catalysed by shikimate kinase: aroK (SC192_01535).
(6) Shikimate 3-phosphate => 5-O-(1-Carboxyvinyl)-3-phosphoshikimate. Reaction R03460.
(7) 5-O-(1-Carboxyvinyl)-3-phosphoshikimate => Chorismate. 5-O-(1-Carboxyvinyl)-3-phosphoshikimate <=> Chorismate + Orthophosphate (R01714, EC 4.2.3.5). Catalysed by chorismate synthase: aroC (SC192_09000).

## Histidine biosynthesis, PRPP => histidine (module M00026, complete in this genome)
(1) 5-Phospho-alpha-D-ribose 1-diphosphate => 1-(5-Phospho-D-ribosyl)-ATP. 1-(5-Phospho-D-ribosyl)-ATP + Diphosphate <=> ATP + 5-Phospho-alpha-D-ribose 1-diphosphate (R01071, EC 2.4.2.17). Catalysed by ATP phosphoribosyltransferase: hisG (SC192_15185).
(2) 1-(5-Phospho-D-ribosyl)-ATP => Phosphoribosyl-AMP. 1-(5-Phospho-D-ribosyl)-ATP + H2O <=> Phosphoribosyl-AMP + Diphosphate (R04035, EC 3.6.1.31). Catalysed by phosphoribosyl-AMP cyclohydrolase / phosphoribosyl-ATP pyrophosphohydrolase: hisIE (SC192_16685).
(3) Phosphoribosyl-AMP => 5-(5-Phospho-D-ribosylaminoformimino)-1-(5-phosphoribosyl)-imidazole-4-carboxamide. Phosphoribosyl-AMP + H2O <=> 5-(5-Phospho-D-ribosylaminoformimino)-1-(5-phosphoribosyl)-imidazole-4-carboxamide (R04037, EC 3.5.4.19). Catalysed by phosphoribosyl-AMP cyclohydrolase / phosphoribosyl-ATP pyrophosphohydrolase: hisIE.
(4) 5-(5-Phospho-D-ribosylaminoformimino)-1-(5-phosphoribosyl)-imidazole-4-carboxamide => N-(5'-Phospho-D-1'-ribulosylformimino)-5-amino-1-(5''-phospho-D-ribosyl)-4-imidazolecarboxamide. Reaction R04640.
(5) N-(5'-Phospho-D-1'-ribulosylformimino)-5-amino-1-(5''-phospho-D-ribosyl)-4-imidazolecarboxamide => D-erythro-1-(Imidazol-4-yl)glycerol 3-phosphate. N-(5'-Phospho-D-1'-ribulosylformimino)-5-amino-1-(5''-phospho-D-ribosyl)-4-imidazolecarboxamide + L-Glutamine <=> D-erythro-1-(Imidazol-4-yl)glycerol 3-phosphate + 1-(5'-Phosphoribosyl)-5-amino-4-imidazolecarboxamide + L-Glutamate (R04558, EC 4.3.2.10). Catalysed by imidazole glycerol-phosphate synthase subunit HisF: hisF (SC192_01240); imidazole glycerol-phosphate synthase subunit HisH: hisH (SC192_01295).
(6) D-erythro-1-(Imidazol-4-yl)glycerol 3-phosphate => 3-(Imidazol-4-yl)-2-oxopropyl phosphate. Reaction R03457.
(7) 3-(Imidazol-4-yl)-2-oxopropyl phosphate => L-Histidinol phosphate. L-Histidinol phosphate + 2-Oxoglutarate <=> 3-(Imidazol-4-yl)-2-oxopropyl phosphate + L-Glutamate (R03243, EC 2.6.1.9). Catalysed by histidinol-phosphate aminotransferase: hisC (SC192_15175).
(8) L-Histidinol phosphate => L-Histidinol. Reaction R03013.
(9) L-Histidinol => L-Histidinal. L-Histidinol + NAD+ <=> L-Histidinal + NADH + H+ (R03012, EC 1.1.1.23). Catalysed by histidinol dehydrogenase: hisD (SC192_15180).
(10) L-Histidinal => L-Histidine. L-Histidinal + H2O + NAD+ <=> L-Histidine + NADH + H+ (R01163, EC 1.1.1.23). Catalysed by histidinol dehydrogenase: hisD.

## Pentose phosphate pathway, non-oxidative phase, fructose-6P => ribose-5P (module M00007, complete in this genome)
(1) D-Fructose 6-phosphate + D-Glyceraldehyde 3-phosphate <=> D-Erythrose 4-phosphate + D-Xylulose 5-phosphate (R01067, EC 2.2.1.1). Catalysed by transketolase: tkt (SC192_08245).
(2) D-Erythrose 4-phosphate + D-Fructose 6-phosphate <=> Sedoheptulose 7-phosphate + D-Glyceraldehyde 3-phosphate. Sedoheptulose 7-phosphate + D-Glyceraldehyde 3-phosphate <=> D-Erythrose 4-phosphate + D-Fructose 6-phosphate (R08575, EC 2.2.1.2). Catalysed by transaldolase: tal (SC192_11325).
(3) Sedoheptulose 7-phosphate + D-Glyceraldehyde 3-phosphate <=> D-Ribose 5-phosphate + D-Xylulose 5-phosphate (R01641, EC 2.2.1.1). Catalysed by transketolase: tkt.
(4) D-Xylulose 5-phosphate <=> D-Ribulose 5-phosphate. Reaction R01529.
(5) D-Ribulose 5-phosphate <=> D-Ribose 5-phosphate. D-Ribose 5-phosphate <=> D-Ribulose 5-phosphate (R01056, EC 5.3.1.6). Catalysed by ribose 5-phosphate isomerase A: rpiA (SC192_10630).

## Isoleucine biosynthesis, threonine => 2-oxobutanoate => isoleucine (module M00570, complete in this genome)
(1) L-Threonine => 2-Oxobutanoate. Reaction R00996.
(2) 2-Oxobutanoate => (S)-2-Aceto-2-hydroxybutanoate. Pyruvate + 2-Oxobutanoate <=> (S)-2-Aceto-2-hydroxybutanoate + CO2 (R08648, EC 2.2.1.6). Catalysed by acetolactate synthase I/III small subunit: ilvN (SC192_15660).
(3) (S)-2-Aceto-2-hydroxybutanoate <=> (R)-3-Hydroxy-3-methyl-2-oxopentanoate (R05069, EC 1.1.1.86). Catalysed by ketol-acid reductoisomerase: ilvC (SC192_15655).
(4) (R)-3-Hydroxy-3-methyl-2-oxopentanoate => (R)-2,3-Dihydroxy-3-methylpentanoate. (R)-2,3-Dihydroxy-3-methylpentanoate + NADP+ <=> (R)-3-Hydroxy-3-methyl-2-oxopentanoate + NADPH + H+ (R05068, EC 1.1.1.86). Catalysed by ketol-acid reductoisomerase: ilvC.
(5) (R)-2,3-Dihydroxy-3-methylpentanoate => (S)-3-Methyl-2-oxopentanoic acid. (R)-2,3-Dihydroxy-3-methylpentanoate <=> (S)-3-Methyl-2-oxopentanoic acid + H2O (R05070, EC 4.2.1.9). Catalysed by dihydroxy-acid dehydratase: ilvD (SC192_00135).
(6) (S)-3-Methyl-2-oxopentanoic acid <=> L-Isoleucine. Reaction R02199.

## Tryptophan biosynthesis, chorismate => tryptophan (module M00023, complete in this genome)
(1) Chorismate => Anthranilate. Chorismate + Ammonia <=> Anthranilate + Pyruvate + H2O (R00985, EC 4.1.3.27). Catalysed by anthranilate synthase component I: trpE (SC192_17075). Alternatively: Chorismate + L-Glutamine <=> Anthranilate + Pyruvate + L-Glutamate (R00986, EC 4.1.3.27). Catalysed by anthranilate synthase component I: trpE.
(2) Anthranilate => N-(5-Phospho-D-ribosyl)anthranilate. Reaction R01073.
(3) N-(5-Phospho-D-ribosyl)anthranilate => 1-(2-Carboxyphenylamino)-1-deoxy-D-ribulose 5-phosphate. Reaction R03509.
(4) 1-(2-Carboxyphenylamino)-1-deoxy-D-ribulose 5-phosphate => Indoleglycerol phosphate. Reaction R03508.
(5) Indoleglycerol phosphate => L-Tryptophan. L-Serine + Indoleglycerol phosphate <=> L-Tryptophan + D-Glyceraldehyde 3-phosphate + H2O (R02722, EC 4.2.1.20). Catalysed by tryptophan synthase alpha chain: trpA (SC192_03030).

## Phenylalanine biosynthesis, chorismate => phenylpyruvate => phenylalanine (module M00024, complete in this genome)
(1) Chorismate <=> Prephenate (R01715, EC 5.4.99.5). Catalysed by chorismate mutase / prephenate dehydratase: pheA (SC192_06120).
(2) Prephenate => Phenylpyruvate. Prephenate <=> Phenylpyruvate + H2O + CO2 (R01373, EC 4.2.1.51). Catalysed by chorismate mutase / prephenate dehydratase: pheA.
(3) Phenylpyruvate => L-Phenylalanine. L-Phenylalanine + 2-Oxoglutarate <=> Phenylpyruvate + L-Glutamate (R00694, EC 2.6.1.9). Catalysed by histidinol-phosphate aminotransferase: hisC.

## Arginine biosynthesis, ornithine => arginine (module M00844, complete in this genome)
(1) Carbamoyl phosphate + L-Ornithine => L-Citrulline. Carbamoyl phosphate + L-Ornithine <=> Orthophosphate + L-Citrulline (R01398, EC 2.1.3.3). Catalysed by ornithine carbamoyltransferase: argF (SC192_11000).
(2) L-Citrulline + L-Aspartate => N-(L-Arginino)succinate. ATP + L-Citrulline + L-Aspartate <=> AMP + Diphosphate + N-(L-Arginino)succinate (R01954, EC 6.3.4.5). Catalysed by argininosuccinate synthase: argG (SC192_13085).
(3) N-(L-Arginino)succinate => L-Arginine + Fumarate. N-(L-Arginino)succinate <=> Fumarate + L-Arginine (R01086, EC 4.3.2.1). Catalysed by argininosuccinate lyase: argH (SC192_17145).

## Cysteine biosynthesis, serine => cysteine (module M00021, complete in this genome)
(1) L-Serine => O-Acetyl-L-serine. L-Serine + Acetyl-CoA <=> O-Acetyl-L-serine + CoA (R00586, EC 2.3.1.30). Catalysed by serine O-acetyltransferase: epsC (SC192_07645), cysE (SC192_07925).
(2) O-Acetyl-L-serine + Hydrogen sulfide => L-Cysteine. O-Acetyl-L-serine + Hydrogen sulfide <=> L-Cysteine + Acetate (R00897, EC 2.5.1.47). Catalysed by cysteine synthase: cysK (SC192_17495).

## Valine/isoleucine biosynthesis, pyruvate => valine / 2-oxobutanoate => isoleucine (module M00019, partly present)
(1) Pyruvate => (S)-2-Acetolactate. (S)-2-Acetolactate + CO2 <=> 2 Pyruvate (R00226, EC 2.2.1.6). Catalysed by acetolactate synthase I/III small subunit: ilvN.
(2) (S)-2-Acetolactate <=> 3-Hydroxy-3-methyl-2-oxobutanoic acid (R05071, EC 1.1.1.86). Catalysed by ketol-acid reductoisomerase: ilvC.
(3) 3-Hydroxy-3-methyl-2-oxobutanoic acid => (R)-2,3-Dihydroxy-3-methylbutanoate. (R)-2,3-Dihydroxy-3-methylbutanoate + NADP+ <=> 3-Hydroxy-3-methyl-2-oxobutanoic acid + NADPH + H+ (R04440, EC 1.1.1.86). Catalysed by ketol-acid reductoisomerase: ilvC.
- Alternative to steps 2-3: (S)-2-Acetolactate => (R)-2,3-Dihydroxy-3-methylbutanoate. (R)-2,3-Dihydroxy-3-methylbutanoate + NADP+ <=> (S)-2-Acetolactate + NADPH + H+ (R04439, EC 1.1.1.86). Catalysed by ketol-acid reductoisomerase: ilvC.
(4) (R)-2,3-Dihydroxy-3-methylbutanoate => 3-Methyl-2-oxobutanoic acid. (R)-2,3-Dihydroxy-3-methylbutanoate <=> 3-Methyl-2-oxobutanoic acid + H2O (R04441, EC 4.2.1.9). Catalysed by dihydroxy-acid dehydratase: ilvD.
(5) 3-Methyl-2-oxobutanoic acid <=> L-Valine. Reaction R01214.
(6) New starting compound: 2-Oxobutanoate => (S)-2-Aceto-2-hydroxybutanoate. Reaction R08648 (ilvN), as in step 2 of module M00570.
(7) (S)-2-Aceto-2-hydroxybutanoate => (R)-3-Hydroxy-3-methyl-2-oxopentanoate. Reaction R05069 (ilvC), as in step 3 of module M00570.
(8) (R)-3-Hydroxy-3-methyl-2-oxopentanoate => (R)-2,3-Dihydroxy-3-methylpentanoate. Reaction R05068 (ilvC), as in step 4 of module M00570.
(9) (R)-2,3-Dihydroxy-3-methylpentanoate => (S)-3-Methyl-2-oxopentanoic acid. Reaction R05070 (ilvD), as in step 5 of module M00570.
(10) (S)-3-Methyl-2-oxopentanoic acid <=> L-Isoleucine. Reaction R02199.

## Arginine biosynthesis, glutamate => acetylcitrulline => arginine (module M00845, partly present)
(1) L-Glutamate => N-Acetyl-L-glutamate. Acetyl-CoA + L-Glutamate <=> CoA + N-Acetyl-L-glutamate (R00259, EC 2.3.1.1). Catalysed by amino-acid N-acetyltransferase: argA (SC192_18240).
(2) N-Acetyl-L-glutamate => N-Acetyl-L-glutamate 5-phosphate. ATP + N-Acetyl-L-glutamate <=> ADP + N-Acetyl-L-glutamate 5-phosphate (R02649, EC 2.7.2.8). Catalysed by acetylglutamate kinase: argB (SC192_14110).
(3) N-Acetyl-L-glutamate 5-phosphate => N-Acetyl-L-glutamate 5-semialdehyde. N-Acetyl-L-glutamate 5-semialdehyde + Orthophosphate + NADP+ <=> N-Acetyl-L-glutamate 5-phosphate + NADPH + H+ (R03443, EC 1.2.1.38). Catalysed by N-acetyl-gamma-glutamyl-phosphate reductase: argC (SC192_10615).
(4) N-Acetyl-L-glutamate 5-semialdehyde => N-Acetylornithine. N-Acetylornithine + 2-Oxoglutarate <=> N-Acetyl-L-glutamate 5-semialdehyde + L-Glutamate (R02283, EC 2.6.1.11). Catalysed by acetylornithine/N-succinyldiaminopimelate aminotransferase: SC192_10750.
(5) N-Acetylornithine + Carbamoyl phosphate => N-Acetyl-L-citrulline. Reaction R07245.
(6) N-Acetyl-L-citrulline => L-Citrulline. Reaction R09107.
(7) L-Citrulline + L-Aspartate => N-(L-Arginino)succinate. Reaction R01954 (argG), as in step 2 of module M00844.
(8) N-(L-Arginino)succinate => L-Arginine + Fumarate. Reaction R01086 (argH), as in step 3 of module M00844.

## Glycolysis, core module involving three-carbon compounds (module M00002, partly present)
(1) Glycerone phosphate <=> D-Glyceraldehyde 3-phosphate. D-Glyceraldehyde 3-phosphate <=> Glycerone phosphate (R01015, EC 5.3.1.1). Catalysed by triosephosphate isomerase (TIM): tpiA (SC192_16770).
(2) D-Glyceraldehyde 3-phosphate <=> 3-Phospho-D-glyceroyl phosphate. Reaction R01061 or R01063.
(3) 3-Phospho-D-glyceroyl phosphate <=> 3-Phospho-D-glycerate. ATP + 3-Phospho-D-glycerate <=> ADP + 3-Phospho-D-glyceroyl phosphate (R01512, EC 2.7.2.3). Catalysed by phosphoglycerate kinase: SC192_08365.
(4) 3-Phospho-D-glycerate <=> 2-Phospho-D-glycerate. 2-Phospho-D-glycerate <=> 3-Phospho-D-glycerate (R01518, EC 5.4.2.12). Catalysed by 2,3-bisphosphoglycerate-independent phosphoglycerate mutase: gpmI (SC192_17280).
(5) 2-Phospho-D-glycerate <=> Phosphoenolpyruvate. 2-Phospho-D-glycerate <=> Phosphoenolpyruvate + H2O (R00658, EC 4.2.1.11). Catalysed by enolase 1/2/3: eno (SC192_10535).
(6) Phosphoenolpyruvate => Pyruvate. Reaction R00200.

## Threonine biosynthesis, aspartate => homoserine => threonine (module M00018, partly present)
(1) L-Aspartate => 4-Phospho-L-aspartate. Reaction R00480 (SC192_12725), as in step 1 of module M00016.
(2) 4-Phospho-L-aspartate => L-Aspartate 4-semialdehyde. Reaction R02291 (asd), as in step 2 of module M00016.
(3) L-Aspartate 4-semialdehyde => L-Homoserine. Reaction R01773 or R01775.
(4) L-Homoserine => O-Phospho-L-homoserine. ATP + L-Homoserine <=> ADP + O-Phospho-L-homoserine (R01771, EC 2.7.1.39). Catalysed by phosphoserine / homoserine phosphotransferase: thrH (SC192_03525).
(5) O-Phospho-L-homoserine => L-Threonine. O-Phospho-L-homoserine + H2O <=> L-Threonine + Orthophosphate (R01466, EC 4.2.3.1). Catalysed by threonine synthase: thrC (SC192_17250).

## Isoleucine biosynthesis, pyruvate => 2-oxobutanoate (module M00535, partly present)
(1) Pyruvate => (R)-2-Methylmalate. Reaction R07399.
(2) (R)-2-Methylmalate => 2-Methylmaleate. (R)-2-Methylmalate <=> 2-Methylmaleate + H2O (R03896, EC 4.2.1.35). Catalysed by 3-isopropylmalate/(R)-2-methylmalate dehydratase large subunit: leuC (SC192_16310); 3-isopropylmalate/(R)-2-methylmalate dehydratase small subunit: leuD (SC192_16305).
(3) 2-Methylmaleate => D-erythro-3-Methylmalate. 2-Methylmaleate + H2O <=> D-erythro-3-Methylmalate (R03898, EC 4.2.1.35). Catalysed by 3-isopropylmalate/(R)-2-methylmalate dehydratase large subunit: leuC; 3-isopropylmalate/(R)-2-methylmalate dehydratase small subunit: leuD.
(4) D-erythro-3-Methylmalate => 2-Oxobutanoate. 2-Oxobutanoate + CO2 + NADH + H+ <=> D-erythro-3-Methylmalate + NAD+ (R00994, EC 1.1.1.85). Catalysed by 3-isopropylmalate dehydrogenase: leuB (SC192_16295).

## Serine biosynthesis, glycerate-3P => serine (module M00020, partly present)
(1) 3-Phospho-D-glycerate <=> 3-Phosphonooxypyruvate. Reaction R01513.
(2) 3-Phosphonooxypyruvate <=> O-Phospho-L-serine. O-Phospho-L-serine + 2-Oxoglutarate <=> 3-Phosphonooxypyruvate + L-Glutamate (R04173, EC 2.6.1.52). Catalysed by phosphoserine aminotransferase: serC (SC192_04565).
(3) O-Phospho-L-serine => L-Serine. O-Phospho-L-serine + H2O <=> L-Serine + Orthophosphate (R00582, EC 3.1.3.3). Catalysed by phosphoserine phosphatase: serB (SC192_00505); phosphoserine / homoserine phosphotransferase: thrH.

## Further reactions
- L-Homocysteine => L-Methionine. 5-Methyltetrahydrofolate + L-Homocysteine <=> Tetrahydrofolate + L-Methionine (R00946, EC 2.1.1.13). Catalysed by 5-methyltetrahydrofolate--homocysteine methyltransferase: metH (SC192_13610).
- L-Methionine => S-Adenosyl-L-methionine. Orthophosphate + Diphosphate + S-Adenosyl-L-methionine <=> ATP + L-Methionine + H2O (R00177, EC 2.5.1.6). Catalysed by S-adenosylmethionine synthetase: metK (SC192_08240).
- D-Fructose 1,6-bisphosphate <=> D-Glyceraldehyde 3-phosphate. D-Fructose 1,6-bisphosphate <=> Glycerone phosphate + D-Glyceraldehyde 3-phosphate (R01068, EC 4.1.2.13). Catalysed by fructose-bisphosphate aldolase, class II: fba (SC192_08375).
- L-Glutamate => L-Glutamyl 5-phosphate. ATP + L-Glutamate <=> ADP + L-Glutamyl 5-phosphate (R00239, EC 2.7.2.11). Catalysed by glutamate 5-kinase: proB (SC192_05015).
- 3-(4-Hydroxyphenyl)pyruvate => L-Tyrosine. L-Tyrosine + 2-Oxoglutarate <=> 3-(4-Hydroxyphenyl)pyruvate + L-Glutamate (R00734, EC 2.6.1.9). Catalysed by histidinol-phosphate aminotransferase: hisC.
- Oxaloacetate + Acetyl-CoA => Citrate. Citrate + CoA <=> Acetyl-CoA + H2O + Oxaloacetate (R00351, EC 2.3.3.1, 2.3.3.5). Catalysed by citrate synthase: gltA (SC192_03835); 2-methylcitrate synthase: prpC (SC192_18005).
- L-Arogenate => L-Phenylalanine. L-Arogenate <=> L-Phenylalanine + H2O + CO2 (R00691, EC 4.2.1.51). Catalysed by chorismate mutase / prephenate dehydratase: pheA.
- 3-Methyl-2-oxobutanoic acid => alpha-Isopropylmalate. alpha-Isopropylmalate + CoA <=> Acetyl-CoA + 3-Methyl-2-oxobutanoic acid + H2O (R01213, EC 2.3.3.13). Catalysed by 2-isopropylmalate synthase: leuA (SC192_16015).
- alpha-Isopropylmalate => (2R,3S)-3-Isopropylmalate. (2R,3S)-3-Isopropylmalate <=> alpha-Isopropylmalate (R10170, EC 4.2.1.33). Catalysed by 3-isopropylmalate/(R)-2-methylmalate dehydratase large subunit: leuC; 3-isopropylmalate/(R)-2-methylmalate dehydratase small subunit: leuD.
- (2R,3S)-3-Isopropylmalate => 4-Methyl-2-oxopentanoate. (2R,3S)-3-Isopropylmalate + NAD+ <=> 4-Methyl-2-oxopentanoate + CO2 + NADH + H+ (R10052, EC 1.1.1.85). Catalysed by 3-isopropylmalate dehydrogenase: leuB.
- L-Aspartate => L-Asparagine. ATP + L-Aspartate + L-Glutamine + H2O <=> AMP + Diphosphate + L-Asparagine + L-Glutamate (R00578, EC 6.3.5.4). Catalysed by asparagine synthase (glutamine-hydrolysing): asnB (SC192_04365).
- L-Glutamate => L-Glutamine. ATP + L-Glutamate + Ammonia <=> ADP + Orthophosphate + L-Glutamine (R00253, EC 6.3.1.2). Catalysed by glutamine synthetase: glnA (SC192_05575).
- L-Glutamine => L-Glutamate. 2 L-Glutamate + NADP+ <=> L-Glutamine + 2-Oxoglutarate + NADPH + H+ (R00114, EC 1.4.1.13). Catalysed by glutamate synthase (NADPH) large chain: gltB (SC192_01550).
- Glycine <=> L-Serine. 5,10-Methylenetetrahydrofolate + Glycine + H2O <=> Tetrahydrofolate + L-Serine (R00945, EC 2.1.2.1). Catalysed by glycine hydroxymethyltransferase: glyA (SC192_05990).
- O-Phospho-L-serine => L-Cysteine. O-Phospho-L-serine + Hydrogen sulfide <=> L-Cysteine + Orthophosphate (R07274, EC 2.5.1.47). Catalysed by cysteine synthase: cysK.
- O-Acetyl-L-serine => S-Sulfo-L-cysteine. O-Acetyl-L-serine + Thiosulfate <=> S-Sulfo-L-cysteine + Acetate (R03132, EC 2.5.1.144). Catalysed by S-sulfo-L-cysteine synthase (O-acetyl-L-serine-dependent): cysM (SC192_15485).
- L-Histidinol => L-Histidine. L-Histidinol + 2 NAD+ + H2O <=> L-Histidine + 2 NADH + 2 H+ (R01158, EC 1.1.1.23). Catalysed by histidinol dehydrogenase: hisD.

## Modules complete in this genome
- Cysteine biosynthesis, serine => cysteine (M00021)
- Shikimate pathway, phosphoenolpyruvate + erythrose-4P => chorismate (M00022)
- Tryptophan biosynthesis, chorismate => tryptophan (M00023)
- Phenylalanine biosynthesis, chorismate => phenylpyruvate => phenylalanine (M00024)
- Histidine biosynthesis, PRPP => histidine (M00026)
- Citrate cycle, first carbon oxidation, oxaloacetate => 2-oxoglutarate (M00010)
- Pentose phosphate pathway, non-oxidative phase, fructose-6P => ribose-5P (M00007)
- Lysine biosynthesis, succinyl-DAP pathway, aspartate => lysine (M00016)
- Isoleucine biosynthesis, threonine => 2-oxobutanoate => isoleucine (M00570)
- Leucine biosynthesis, 2-oxoisovalerate => 2-oxoisocaproate (M00432)
- Arginine biosynthesis, ornithine => arginine (M00844)
